488.146 (emmamglass/PATHGENN): Cyanoamino acid metabolism
Organism: Neisseria mucosa
5 reactions and 4 genes.
The model file names no subsystems; reactions are grouped by the subsystem or pathway that their identifiers have in BiGG, VMH, KEGG or MetaCyc, so a group may be only a fragment of its pathway.
Identifiers like pse:NH8B_1273 are KEGG genes, often of other species, which seem to stand in for this genome's matching genes.

- alpha-Aminopropiononitrile + 2 H2O + H+ <=> NH3 + D-Alanine in the cytosol. alpha-Aminopropiononitrile aminohydrolase (EC 3.5.5.1), encoded by pse:NH8B_1273.
- 4-Amino-4-cyanobutanoic acid + 2 H2O <=> NH3 + D-Glutamate in the cytosol. gamma-Amino-gamma-cyanobutanoate aminohydrolase (EC 3.5.5.1), encoded by pse:NH8B_1273.
- H2O + (R)-Prunasin <=> Mandelonitrile + ALPHA-D-GLUCOSE in the cytosol. (R)-Prunasin beta-D-glucohydrolase (EC 3.2.1.118), encoded by noa:BKM31_32915 or lxy:O159_27230.
- (R)-Prunasin + ALPHA-D-GLUCOSE <=> (R)-Amygdalin + H2O in the cytosol. amygdalin beta-glucosidase (EC 3.2.1.117), encoded by noa:BKM31_32915 or lxy:O159_27230.
- L-3-Cyanoalanine + L-Glutamate <=> gamma-Glutamyl-beta-cyanoalanine + H2O in the cytosol. (5-Glutamyl)-peptide:amino-acid 5-glutamyltransferase (EC 2.3.2.2), encoded by nfv:FAH67_09485.